A KEGG organism pathway
Organism: Thamnophis sirtalis (common garter snake) (Eukaryotes > Animals > Reptiles > Squamata)
Derived from the reference map by orthology, which does not show that the pathway is active here.
Only part of this genome's gene assignments is listed here. (part 11 of 12)

Further reactions:
  Arachidonate <=> 14,15-EET. Arachidonate + Oxygen + NADPH + H+ <=> 14,15-EET + NADP+ + H2O (R07048, EC 1.14.14.1). Catalysed by cytochrome P450 family 2 subfamily C: 106538299.
  14,15-EET <=> 14,15-DHET. 14,15-EET + H2O <=> 14,15-DHET (R07108, EC 3.3.2.10). Catalysed by soluble epoxide hydrolase / lipid-phosphate phosphatase: EPHX2.
  Arachidonate <=> 11,12-EET. Arachidonate + Oxygen + NADPH + H+ <=> 11,12-EET + NADP+ + H2O (R07050, EC 1.14.14.1). Catalysed by cytochrome P450 family 2 subfamily C: 106538299.
  11,12-EET <=> 11,12-DHET. 11,12-EET + H2O <=> 11,12-DHET (R07109, EC 3.3.2.10). Catalysed by soluble epoxide hydrolase / lipid-phosphate phosphatase: EPHX2.
  Arachidonate <=> 8,9-EET. Arachidonate + Oxygen + NADPH + H+ <=> 8,9-EET + NADP+ + H2O (R07051, EC 1.14.14.1). Catalysed by cytochrome P450 family 2 subfamily C: 106538299.
  8,9-EET <=> 8,9-DHET. 8,9-EET + H2O <=> 8,9-DHET (R07110, EC 3.3.2.10). Catalysed by soluble epoxide hydrolase / lipid-phosphate phosphatase: EPHX2.
  Arachidonate <=> 5,6-EET. Arachidonate + Oxygen + NADPH + H+ <=> 5,6-EET + NADP+ + H2O (R07052, EC 1.14.14.1). Catalysed by cytochrome P450 family 2 subfamily C: 106538299.
  5,6-EET <=> 5,6-DHET. 5,6-EET + H2O <=> 5,6-DHET (R07111, EC 3.3.2.10). Catalysed by soluble epoxide hydrolase / lipid-phosphate phosphatase: EPHX2.
  Arachidonate <=> 8(S)-HPETE. Arachidonate + Oxygen <=> 8(S)-HPETE (R07053, EC 1.13.11.-). Catalysed by arachidonate 15-lipoxygenase (second type) / 8-lipoxygenase (S-type): 106553882.
  Prostaglandin H2 <=> Prostaglandin I2 (R02267, EC 5.3.99.4). Catalysed by prostacyclin synthase: PTGIS (106539549).
  Thromboxane A2 <=> Prostaglandin H2. Prostaglandin H2 <=> Thromboxane A2 (R02268, EC 5.3.99.5). Catalysed by thromboxane-A synthase: TBXAS1 (106543013).
  Nicotinamide-beta-riboside <=> Nicotinamide. Nicotinamide-beta-riboside + Orthophosphate <=> Nicotinamide + alpha-D-Ribose 1-phosphate (R02294, EC 2.4.2.1). Catalysed by purine-nucleoside phosphorylase: PNP.
  Nicotinamide-beta-riboside <=> Nicotinamide D-ribonucleotide. Nicotinamide D-ribonucleotide + H2O <=> Nicotinamide-beta-riboside + Orthophosphate (R02323, EC 3.1.3.5). Catalysed by 5'-nucleotidase: NT5C1B, NT5C1A, NT5M, 106549899, NT5C, NT5C2, 106556858; 5'-nucleotidase: NT5E.
  Nicotinamide D-ribonucleotide <=> NAD+. NAD+ + H2O <=> AMP + Nicotinamide D-ribonucleotide (R00103, EC 3.6.1.22, 3.6.1.9). Catalysed by ectonucleotide pyrophosphatase/phosphodiesterase family member 1/3: ENPP3, 106544191; NAD+ diphosphatase: NUDT12, NUDT13.
  Nicotinamide D-ribonucleotide <=> NAD+. ATP + Nicotinamide D-ribonucleotide <=> Diphosphate + NAD+ (R00137, EC 2.7.7.1, 2.7.7.18). Catalysed by nicotinamide mononucleotide adenylyltransferase: NMNAT3, NMNAT2, NMNAT1.
  Nicotinamide D-ribonucleotide <=> Nicotinamide. Nicotinamide D-ribonucleotide + Diphosphate <=> Nicotinamide + 5-Phospho-alpha-D-ribose 1-diphosphate (R01271, EC 2.4.2.12). Catalysed by nicotinamide phosphoribosyltransferase: NAMPT (106548954).
  Nicotinamide-beta-riboside <=> Nicotinamide D-ribonucleotide. ATP + Nicotinamide-beta-riboside <=> ADP + Nicotinamide D-ribonucleotide (R02324, EC 2.7.1.22). Catalysed by nicotinamide/nicotinate riboside kinase: NMRK1, NMRK2.
  Bilirubin <=> Bilirubin beta-diglucuronide. 2 UDP-glucuronate + Bilirubin <=> 2 UDP + Bilirubin beta-diglucuronide (R02389, EC 2.4.1.17). Catalysed by glucuronosyltransferase: UGT1A1, 106554926.
  Bilirubin <=> Biliverdin. Bilirubin + NAD+ <=> Biliverdin + NADH + H+ (R02391, EC 1.3.1.24). Catalysed by biliverdin reductase: BLVRA (106554646); biliverdin reductase / flavin reductase: BLVRB (106541075).
  Bilirubin <=> Biliverdin. Bilirubin + NADP+ <=> Biliverdin + NADPH + H+ (R02393, EC 1.3.1.24). Catalysed by biliverdin reductase: BLVRA; biliverdin reductase / flavin reductase: BLVRB.
  Deoxycytidine <=> Deoxyuridine. Deoxycytidine + H2O <=> Deoxyuridine + Ammonia (R02485, EC 3.5.4.5). Catalysed by cytidine deaminase: CDA.
  Deoxyuridine <=> dUMP. ATP + Deoxyuridine <=> ADP + dUMP (R02099, EC 2.7.1.21). Catalysed by thymidine kinase: TK2, TK1.
  Deoxyuridine <=> dUMP. dUMP + H2O <=> Deoxyuridine + Orthophosphate (R02102, EC 3.1.3.5, 3.1.3.89). Catalysed by 5'-nucleotidase: NT5C1B, NT5C1A, NT5M, 106549899, NT5C, NT5C2, 106556858; 5'-deoxynucleotidase: HDDC2; 5'-nucleotidase: NT5E.
  Deoxyuridine <=> Uracil. Deoxyuridine + Orthophosphate <=> Uracil + 2-Deoxy-D-ribose 1-phosphate (R02484, EC 2.4.2.3, 2.4.2.4, 2.4.2.1). Catalysed by uridine phosphorylase: UPP2, UPP1; thymidine phosphorylase: TYMP; purine-nucleoside phosphorylase: PNP.
  (R)-Lactaldehyde <=> Methylglyoxal. (R)-Lactaldehyde + NAD+ <=> Methylglyoxal + NADH + H+ (R02527, EC 1.1.1.79). Catalysed by glyoxylate/hydroxypyruvate reductase: GRHPR.
  (R)-S-Lactoylglutathione <=> Methylglyoxal. (R)-S-Lactoylglutathione <=> Glutathione + Methylglyoxal (R02530, EC 4.4.1.5). Catalysed by lactoylglutathione lyase: GLO1 (106540620).
  Prostaglandin F2alpha <=> Prostaglandin E2. Prostaglandin F2alpha + NADP+ <=> Prostaglandin E2 + NADPH + H+ (R02581, EC 1.1.1.184, 1.1.1.189). Catalysed by carbonyl reductase 1: 106549473.
  Prostaglandin E2 <=> Prostaglandin H2. Prostaglandin H2 <=> Prostaglandin E2 (R02265, EC 5.3.99.3). Catalysed by microsomal prostaglandin-E synthase 2: PTGES2 (106554132); microsomal prostaglandin-E synthase 1: PTGES (106538416); cytosolic prostaglandin-E synthase: PTGES3 (106545326).
  N-Trimethyl-2-aminoethylphosphonate <=> CMP-N-trimethyl-2-aminoethylphosphonate. CTP + N-Trimethyl-2-aminoethylphosphonate <=> Diphosphate + CMP-N-trimethyl-2-aminoethylphosphonate (R02590, EC 2.7.7.15). Catalysed by choline-phosphate cytidylyltransferase: PCYT1A, 106545765, PCYT1B.
  CMP-N-trimethyl-2-aminoethylphosphonate <=> Diacylglyceryl-N-trimethyl-2-aminoethylphosphonate. CMP-N-trimethyl-2-aminoethylphosphonate + 1,2-Diacyl-sn-glycerol <=> CMP + Diacylglyceryl-N-trimethyl-2-aminoethylphosphonate (R04922, EC 2.7.8.2). Catalysed by diacylglycerol cholinephosphotransferase: CHPT1; choline/ethanolamine phosphotransferase: CEPT1.
  beta-D-Fructose 2,6-bisphosphate <=> beta-D-Fructose 6-phosphate. beta-D-Fructose 2,6-bisphosphate + H2O <=> beta-D-Fructose 6-phosphate + Orthophosphate (R02731, EC 3.1.3.46). Catalysed by fructose-2,6-bisphosphatase: TIGAR (106540009).
  beta-D-Fructose 6-phosphate <=> alpha-D-Glucose 6-phosphate. alpha-D-Glucose 6-phosphate <=> beta-D-Fructose 6-phosphate (R02740, EC 5.3.1.9). Catalysed by glucose-6-phosphate isomerase: GPI.
  2-Deoxy-D-ribose 1-phosphate <=> 2-Deoxy-D-ribose 5-phosphate (R02749, EC 5.4.2.7). Catalysed by phosphoglucomutase / phosphopentomutase: PGM2.
  2-Deoxy-D-ribose 5-phosphate <=> D-Glyceraldehyde 3-phosphate. 2-Deoxy-D-ribose 5-phosphate <=> D-Glyceraldehyde 3-phosphate + Acetaldehyde (R01066, EC 4.1.2.4). Catalysed by deoxyribose-phosphate aldolase: DERA (106550966).
  2-Deoxy-D-ribose 5-phosphate <=> Deoxyribose. 2-Deoxy-D-ribose 5-phosphate + ADP <=> Deoxyribose + ATP (R02750, EC 2.7.1.15). Catalysed by ribokinase: RBKS.
  3-Oxoacyl-[acyl-carrier protein] <=> (3R)-3-Hydroxyacyl-[acyl-carrier protein]. (3R)-3-Hydroxyacyl-[acyl-carrier protein] + NADP+ <=> 3-Oxoacyl-[acyl-carrier protein] + NADPH + H+ (R02767, EC 1.1.1.-). Catalysed by carbonyl reductase 4 / 3-oxoacyl-[acyl-carrier protein] reductase beta subunit: CBR4.
  P1,P4-Bis(5'-xanthosyl) tetraphosphate <=> XTP. P1,P4-Bis(5'-xanthosyl) tetraphosphate + H2O <=> XTP + Xanthosine 5'-phosphate (R02805, EC 3.6.1.17). Catalysed by bis(5'-nucleosidyl)-tetraphosphatase: NUDT2.
  5-Hydroxyindoleacetaldehyde <=> Serotonin. Serotonin + H2O + Oxygen <=> 5-Hydroxyindoleacetaldehyde + Ammonia + Hydrogen peroxide (R02908, EC 1.4.3.4). Catalysed by monoamine oxidase: 106550339, 106550340.
  Pantetheine <=> Pantetheine 4'-phosphate. ATP + Pantetheine <=> ADP + Pantetheine 4'-phosphate (R02971, EC 2.7.1.33). Catalysed by type II pantothenate kinase: PANK3, PANK2, PANK4.
  Leukotriene B4 <=> Leukotriene A4. Leukotriene A4 + H2O <=> Leukotriene B4 (R03057, EC 3.3.2.6). Catalysed by leukotriene-A4 hydrolase: LTA4H (106537409).
  Leukotriene A4 <=> 5(S)-HPETE. 5(S)-HPETE <=> Leukotriene A4 + H2O (R03058, EC 1.13.11.34). Catalysed by arachidonate 5-lipoxygenase: ALOX5 (106553343).
  5(S)-HPETE <=> Arachidonate. Arachidonate + Oxygen <=> 5(S)-HPETE (R01595, EC 1.13.11.34). Catalysed by arachidonate 5-lipoxygenase: ALOX5.
  5(S)-HPETE <=> 5(S)-HETE. 2 Glutathione + 5(S)-HPETE <=> Glutathione disulfide + 5(S)-HETE + H2O (R07034, EC 1.11.1.12). Catalysed by phospholipid-hydroperoxide glutathione peroxidase: GPX4.
  Leukotriene C4 <=> Leukotriene A4. Leukotriene A4 + Glutathione <=> Leukotriene C4 (R03059, EC 4.4.1.20). Catalysed by leukotriene-C4 synthase: LTC4S (106538648).
  3-Mercaptolactate <=> Mercaptopyruvate. 3-Mercaptolactate + NAD+ <=> Mercaptopyruvate + NADH + H+ (R03104, EC 1.1.1.27). Catalysed by L-lactate dehydrogenase: 106546355, LDHB.
  4-Trimethylammoniobutanal <=> 4-Trimethylammoniobutanoate. 4-Trimethylammoniobutanal + NAD+ + H2O <=> 4-Trimethylammoniobutanoate + NADH + H+ (R03283, EC 1.2.1.3, 1.2.1.47). Catalysed by aldehyde dehydrogenase (NAD+): ALDH16A1, ALDH3A2, ALDH2; aldehyde dehydrogenase family 9 member A1: ALDH9A1; aldehyde dehydrogenase family 7 member A1: ALDH7A1.
  4-Trimethylammoniobutanoate <=> Carnitine. 4-Trimethylammoniobutanoate + 2-Oxoglutarate + Oxygen <=> Carnitine + Succinate + CO2 (R02397, EC 1.14.11.1). Catalysed by gamma-butyrobetaine dioxygenase: BBOX1 (106544766).
  Pseudouridine <=> Pseudouridine 5'-phosphate. ATP + Pseudouridine <=> ADP + Pseudouridine 5'-phosphate (R03315, EC 2.7.1.83). Catalysed by pseudouridylate synthase / pseudouridine kinase: 106557364.
  D-myo-Inositol 1,3-bisphosphate <=> Inositol 1-phosphate. D-myo-Inositol 1,3-bisphosphate + H2O <=> Inositol 1-phosphate + Orthophosphate (R03330, EC 3.1.3.64). Catalysed by myotubularin: MTM1.
  Protein lysine <=> Procollagen 5-hydroxy-L-lysine. Protein lysine + 2-Oxoglutarate + Oxygen <=> Procollagen 5-hydroxy-L-lysine + Succinate + CO2 (R03376, EC 1.14.11.4). Catalysed by procollagen-lysine,2-oxoglutarate 5-dioxygenase 1: PLOD1 (106544393); procollagen-lysine,2-oxoglutarate 5-dioxygenase 2: PLOD2 (106553300).
  Procollagen 5-hydroxy-L-lysine <=> 5-(D-Galactosyloxy)-L-lysine-procollagen. UDP-alpha-D-galactose + Procollagen 5-hydroxy-L-lysine <=> UDP + 5-(D-Galactosyloxy)-L-lysine-procollagen (R03380, EC 2.4.1.50). Catalysed by collagen beta-1,O-galactosyltransferase: COLGALT1 (106547132).
  5-Phosphooxy-L-lysine <=> L-2-Aminoadipate 6-semialdehyde. 5-Phosphooxy-L-lysine + H2O <=> L-2-Aminoadipate 6-semialdehyde + Ammonia + Orthophosphate (R10270, EC 4.2.3.134). Catalysed by 5-phosphonooxy-L-lysine phospho-lyase: PHYKPL (106544342).
  1-(1-Alkenyl)-sn-glycero-3-phosphoethanolamine <=> sn-Glycero-3-phosphoethanolamine. 1-(1-Alkenyl)-sn-glycero-3-phosphoethanolamine + H2O <=> Aldehyde + sn-Glycero-3-phosphoethanolamine (R03415, EC 3.3.2.2). Catalysed by alkenylglycerophosphocholine hydrolase: TMEM86A (106541458).
  N6,N6,N6-Trimethyl-L-lysine <=> (3S)-3-Hydroxy-N6,N6,N6-trimethyl-L-lysine. N6,N6,N6-Trimethyl-L-lysine + 2-Oxoglutarate + Oxygen <=> (3S)-3-Hydroxy-N6,N6,N6-trimethyl-L-lysine + Succinate + CO2 (R03451, EC 1.14.11.8). Catalysed by trimethyllysine dioxygenase: TMLHE (106544209).
  1D-myo-Inositol 3,4,5,6-tetrakisphosphate <=> 1D-myo-Inositol 1,3,4,5,6-pentakisphosphate. ATP + 1D-myo-Inositol 3,4,5,6-tetrakisphosphate <=> ADP + 1D-myo-Inositol 1,3,4,5,6-pentakisphosphate (R03479, EC 2.7.1.134). Catalysed by inositol-1,3,4-trisphosphate 5/6-kinase / inositol-tetrakisphosphate 1-kinase: ITPK1.
  Phylloquinone <=> Vitamin K1 epoxide. Phylloquinone + Oxidized dithiothreitol + H2O <=> Vitamin K1 epoxide + Dithiothreitol (R03511, EC 1.17.4.4). Catalysed by vitamin-K-epoxide reductase (warfarin-sensitive): VKORC1L1 (106543821), VKORC1 (106545499).
  Vitamin K1 epoxide <=> Phylloquinol. Gla protein + Vitamin K1 epoxide + H2O <=> Gla protein precursor + Phylloquinol + CO2 + Oxygen (R05144, EC 4.1.1.90). Catalysed by vitamin K-dependent gamma-carboxylase: GGCX (106550210).
  2-Hydroxyglutarate <=> 2-Oxoglutarate. 2-Hydroxyglutarate + FAD <=> 2-Oxoglutarate + FADH2 (R03534, EC 1.1.99.2). Catalysed by 2-hydroxyglutarate dehydrogenase: L2HGDH (106545963).
  Carbamate <=> Carbamoyl phosphate. ATP + Carbamate <=> ADP + Carbamoyl phosphate (R01395, EC 6.3.5.5). Catalysed by carbamoyl-phosphate synthase / aspartate carbamoyltransferase / dihydroorotase: CAD.
  L-Selenocysteine <=> L-Alanine + Hydrogen selenide. L-Selenocysteine + Reduced acceptor <=> Hydrogen selenide + L-Alanine + Acceptor (R03599, EC 4.4.1.16). Catalysed by selenocysteine lyase: SCLY (106538390).
  Hydrogen selenide <=> Selenophosphoric acid. ATP + Hydrogen selenide + H2O <=> AMP + Selenophosphoric acid + Orthophosphate (R03595, EC 2.7.9.3). Catalysed by selenide, water dikinase: 106540591, SEPHS1 (106549088).
  Linoleate <=> Phosphatidylcholine. Phosphatidylcholine + H2O <=> 1-Acyl-sn-glycero-3-phosphocholine + Linoleate (R07064, EC 3.1.1.4). Catalysed by secretory phospholipase A2: 106541061, PLA2G10, 106552964; phospholipase B1, membrane-associated: PLB1; cytosolic phospholipase A2: 106540727, 106547743; HRAS-like suppressor 3: 106550446.
  Glutaminyl-tRNA <=> L-Glutamine. ATP + L-Glutamine + tRNA(Gln) <=> AMP + Diphosphate + Glutaminyl-tRNA (R03652, EC 6.1.1.18). Catalysed by glutaminyl-tRNA synthetase: QARS1 (106546702).
  L-Dopachrome <=> 5,6-Dihydroxyindole-2-carboxylate (R03673, EC 5.3.3.12). Catalysed by dopachrome tautomerase: DCT (106540695).
  5,6-Dihydroxyindole-2-carboxylate <=> 5,6-Indolequinone-2-carboxylic acid. 2 5,6-Dihydroxyindole-2-carboxylate + Oxygen <=> 2 5,6-Indolequinone-2-carboxylic acid + 2 H2O (R08965, EC 1.14.18.-). Catalysed by tyrosinase-related protein 1: TYRP1 (106538421).
  5,6-Dihydroxyindole <=> Indole-5,6-quinone. 2 5,6-Dihydroxyindole + Oxygen <=> 2 Indole-5,6-quinone + 2 H2O (R04884, EC 1.14.18.1). Catalysed by tyrosinase: TYR.
  2-Dehydro-3-deoxy-L-fuconate <=> L-Fuconate. L-Fuconate <=> 2-Dehydro-3-deoxy-L-fuconate + H2O (R03688, EC 4.2.1.68). Catalysed by L-fuconate dehydratase: ENOSF1 (106551939).
  Aminoacetone <=> Methylglyoxal. Aminoacetone + H2O + Oxygen <=> Methylglyoxal + Ammonia + Hydrogen peroxide (R02529, EC 1.4.3.21, 1.4.3.4). Catalysed by monoamine oxidase: 106550339, 106550340; primary-amine oxidase: 106538514, 106538515, 106538516, AOC3, 106540291.
  Linoleoyl-CoA <=> gamma-Linolenoyl-CoA. Linoleoyl-CoA + 2 Ferrocytochrome b5 + Oxygen + 2 H+ <=> gamma-Linolenoyl-CoA + 2 Ferricytochrome b5 + 2 H2O (R03814, EC 1.14.19.3). Catalysed by acyl-CoA 6-desaturase (Delta-6 desaturase): FADS2 (106538426).
  Phylloquinone <=> Phylloquinol. Phylloquinone + NADH + H+ <=> Phylloquinol + NAD+ (R03816, EC 1.6.5.2). Catalysed by NAD(P)H dehydrogenase (quinone): NQO1.
  Tryparedoxin <=> Tryparedoxin disulfide. 2'-Deoxyribonucleoside diphosphate + Tryparedoxin disulfide + H2O <=> Ribonucleoside diphosphate + Tryparedoxin (R08363, EC 1.17.4.1). Catalysed by ribonucleoside-diphosphate reductase subunit M1: RRM1; ribonucleoside-diphosphate reductase subunit M2: RRM2B.
  Protein lysine <=> Protein N6-methyl-L-lysine. Protein lysine + S-Adenosyl-L-methionine <=> Protein N6-methyl-L-lysine + S-Adenosyl-L-homocysteine (R03875, EC 2.1.1.354, 2.1.1.355, 2.1.1.356, 2.1.1.357, 2.1.1.359, 2.1.1.360, 2.1.1.361, 2.1.1.364, 2.1.1.367, 2.1.1.370, 2.1.1.371, 2.1.1.60). Catalysed by [histone H3]-lysine9 N-methyltransferase (ecotropic virus integration site 1 protein): MECOM (106556923); [histone H3]-lysine4 N-trimethyltransferase ASH1L: 106538172; [histone H3]-lysine4 N-trimethyltransferase MLL3: KMT2C (106556966); [histone H3]-lysine4 N-trimethyltransferase MLL5: KMT2E (106543655); [histone H3]-lysine9 N-trimethyltransferase SUV39H: SUV39H1 (106546114); [histone H3]-lysine36 N-trimethyltransferase: SETD2 (106542655); [histone H3]-lysine36 N-dimethyltransferase NSD2: NSD2 (106554241); [histone H3]-lysine4 N-dimethyltransferase / [histone H3]-lysine27 N-dimethyltransferase: NSD3 (106550392); [histone H3]-lysine4/36 N-trimethyltransferase SMYD: SMYD2 (106538415), SMYD3 (106549276), SMYD1 (106550185); [histone H3]-lysine79 N-trimethyltransferase: DOT1L (106548138), DOT1L (106555419); [histone H4]-lysine20 N-methyltransferase SETD8: KMT5A (106540545); [histone H3]-lysine27 N-trimethyltransferase EZH2: EZH2 (106547020); [histone H3]-lysine4 N-methyltransferase: SETD7 (106552387); [histone H3]-lysine9 N-trimethyltransferase PRDM2: PRDM2 (106553032); [histone H3]-lysine36 N-dimethyltransferase SETMAR: 106557036; [histone H3]-lysine4 N-trimethyltransferase MLL4: KMT2B (106550780); [histone H3]-lysine36 N-dimethyltransferase NSD1: NSD1 (106540883); [histone H3]-lysine27 N-trimethyltransferase EZH1: EZH1 (106554239); calmodulin-lysine N-methyltransferase: CAMKMT (106538446); [histone H4]-lysine20 N-methyltransferase PRDM6: PRDM6 (106540743); [histone H3]-lysine9 N-methyltransferase: PRDM16 (106554440).
  Protein N6-methyl-L-lysine <=> Protein N6,N6-dimethyl-L-lysine. S-Adenosyl-L-methionine + Protein N6-methyl-L-lysine <=> S-Adenosyl-L-homocysteine + Protein N6,N6-dimethyl-L-lysine (R04866, EC 2.1.1.354, 2.1.1.355, 2.1.1.356, 2.1.1.357, 2.1.1.359, 2.1.1.360, 2.1.1.362, 2.1.1.370, 2.1.1.371, 2.1.1.60). Catalysed by [histone H3]-lysine4 N-trimethyltransferase ASH1L: 106538172; [histone H3]-lysine4 N-trimethyltransferase MLL3: KMT2C; [histone H3]-lysine4 N-trimethyltransferase MLL5: KMT2E; [histone H3]-lysine9 N-trimethyltransferase SUV39H: SUV39H1; [histone H3]-lysine36 N-trimethyltransferase: SETD2; [histone H3]-lysine36 N-dimethyltransferase NSD2: NSD2; [histone H3]-lysine4 N-dimethyltransferase / [histone H3]-lysine27 N-dimethyltransferase: NSD3; [histone H3]-lysine4/36 N-trimethyltransferase SMYD: SMYD2, SMYD3, SMYD1; [histone H3]-lysine79 N-trimethyltransferase: DOT1L; [histone H4]-N-methyl-L-lysine20 N-methyltransferase: KMT5C (106547726), KMT5B (106553569); [histone H3]-lysine27 N-trimethyltransferase EZH2: EZH2; [histone H3]-lysine9 N-trimethyltransferase PRDM2: PRDM2; [histone H3]-lysine36 N-dimethyltransferase SETMAR: 106557036; [histone H3]-lysine4 N-trimethyltransferase MLL4: KMT2B; [histone H3]-lysine36 N-dimethyltransferase NSD1: NSD1; [histone H3]-lysine27 N-trimethyltransferase EZH1: EZH1; calmodulin-lysine N-methyltransferase: CAMKMT.
  Protein N6,N6-dimethyl-L-lysine <=> Protein N6,N6,N6-trimethyl-L-lysine. S-Adenosyl-L-methionine + Protein N6,N6-dimethyl-L-lysine <=> S-Adenosyl-L-homocysteine + Protein N6,N6,N6-trimethyl-L-lysine (R04867, EC 2.1.1.354, 2.1.1.355, 2.1.1.356, 2.1.1.359, 2.1.1.360, 2.1.1.366, 2.1.1.60). Catalysed by [histone H3]-lysine4 N-trimethyltransferase ASH1L: 106538172; [histone H3]-lysine4 N-trimethyltransferase MLL3: KMT2C; [histone H3]-lysine4 N-trimethyltransferase MLL5: KMT2E; [histone H3]-lysine9 N-trimethyltransferase SUV39H: SUV39H1; [histone H3]-N6,N6-dimethyl-lysine9 N-methyltransferase: SETDB1 (106546292); [histone H3]-lysine36 N-trimethyltransferase: SETD2; [histone H3]-lysine36 N-dimethyltransferase NSD2: NSD2; [histone H3]-lysine4 N-dimethyltransferase / [histone H3]-lysine27 N-dimethyltransferase: NSD3; [histone H3]-lysine4/36 N-trimethyltransferase SMYD: SMYD2, SMYD3, SMYD1; [histone H3]-lysine79 N-trimethyltransferase: DOT1L; [histone H3]-lysine27 N-trimethyltransferase EZH2: EZH2; [histone H3]-lysine9 N-trimethyltransferase PRDM2: PRDM2; [histone H3]-lysine4 N-trimethyltransferase MLL4: KMT2B; [histone H3]-lysine36 N-dimethyltransferase NSD1: NSD1; [histone H3]-lysine27 N-trimethyltransferase EZH1: EZH1; calmodulin-lysine N-methyltransferase: CAMKMT.
  Glutaminyl-tRNA <=> L-Glutamyl-tRNA(Gln). Glutaminyl-tRNA + L-Glutamate + Orthophosphate + ADP <=> L-Glutamyl-tRNA(Gln) + L-Glutamine + ATP + H2O (R03905, EC 6.3.5.7). Catalysed by aspartyl-tRNA(Asn)/glutamyl-tRNA(Gln) amidotransferase subunit A: QRSL1 (106556908); aspartyl-tRNA(Asn)/glutamyl-tRNA(Gln) amidotransferase subunit B: GATB (106550563); aspartyl-tRNA(Asn)/glutamyl-tRNA(Gln) amidotransferase subunit C: GATC (106553026).
  Chondroitin <=> Dermatan (R04104, EC 5.1.3.19). Catalysed by chondroitin-glucuronate 5-epimerase: DSEL (106542480), 106546186.
  3-Hydroxyisovaleryl-CoA <=> 3-Methylcrotonyl-CoA. 3-Hydroxyisovaleryl-CoA <=> 3-Methylcrotonyl-CoA + H2O (R04137, EC 4.2.1.17). Catalysed by enoyl-CoA hydratase: ECHS1; enoyl-CoA hydratase / 3-hydroxyacyl-CoA dehydrogenase / 3,2-trans-enoyl-CoA isomerase: EHHADH; enoyl-CoA hydratase / long-chain 3-hydroxyacyl-CoA dehydrogenase: HADHA.
  2-Acyl-1-alkyl-sn-glycero-3-phosphate <=> 1-Alkyl-2-acylglycerol. 2-Acyl-1-alkyl-sn-glycero-3-phosphate + H2O <=> 1-Alkyl-2-acylglycerol + Orthophosphate (R04162, EC 3.1.3.4). Catalysed by phospholipid phosphatase: PLPP3, PLPP1.
  Globoside <=> alpha-D-Galactosyl-(1->4)-beta-D-galactosyl-(1->4)-beta-D-glucosyl-(1<->1)-ceramide. alpha-D-Galactosyl-(1->4)-beta-D-galactosyl-(1->4)-beta-D-glucosyl-(1<->1)-ceramide + N-Acetyl-D-galactosamine <=> Globoside + H2O (R04184, EC 3.2.1.52). Catalysed by hexosaminidase: HEXB, HEXA.
  alpha-D-Galactosyl-(1->4)-beta-D-galactosyl-(1->4)-beta-D-glucosyl-(1<->1)-ceramide <=> Lactosylceramide. alpha-D-Galactosyl-(1->4)-beta-D-galactosyl-(1->4)-beta-D-glucosyl-(1<->1)-ceramide + H2O <=> D-Galactose + Lactosylceramide (R03618, EC 3.2.1.22). Catalysed by alpha-galactosidase: GLA.
  (2S,3S)-3-Hydroxy-2-methylbutanoyl-CoA <=> 2-Methylacetoacetyl-CoA. (2S,3S)-3-Hydroxy-2-methylbutanoyl-CoA + NAD+ <=> 2-Methylacetoacetyl-CoA + NADH + H+ (R04203, EC 1.1.1.35). Catalysed by 3-hydroxyacyl-CoA dehydrogenase: HADH; enoyl-CoA hydratase / 3-hydroxyacyl-CoA dehydrogenase / 3,2-trans-enoyl-CoA isomerase: EHHADH.
  (2S,3S)-3-Hydroxy-2-methylbutanoyl-CoA <=> 2-Methylbut-2-enoyl-CoA. (2S,3S)-3-Hydroxy-2-methylbutanoyl-CoA <=> 2-Methylbut-2-enoyl-CoA + H2O (R04204, EC 4.2.1.17). Catalysed by enoyl-CoA hydratase: ECHS1; enoyl-CoA hydratase / 3-hydroxyacyl-CoA dehydrogenase / 3,2-trans-enoyl-CoA isomerase: EHHADH; enoyl-CoA hydratase / long-chain 3-hydroxyacyl-CoA dehydrogenase: HADHA.
  2-Methylbut-2-enoyl-CoA <=> (S)-2-Methylbutanoyl-CoA. (S)-2-Methylbutanoyl-CoA + Acceptor <=> 2-Methylbut-2-enoyl-CoA + Reduced acceptor (R03172, EC 1.3.8.1, 1.3.8.5, 1.3.8.7). Catalysed by butyryl-CoA dehydrogenase: ACADS; acyl-CoA dehydrogenase: ACADM; short-chain 2-methylacyl-CoA dehydrogenase: ACADSB.
  2-Aminoethylphosphonate <=> CMP-2-aminoethylphosphonate. CTP + 2-Aminoethylphosphonate <=> Diphosphate + CMP-2-aminoethylphosphonate (R04247, EC 2.7.7.14). Catalysed by ethanolamine-phosphate cytidylyltransferase: PCYT2.
  CMP-2-aminoethylphosphonate <=> Diacylglyceryl-2-aminoethylphosphonate. CMP-2-aminoethylphosphonate + 1,2-Diacyl-sn-glycerol <=> CMP + Diacylglyceryl-2-aminoethylphosphonate (R04920, EC 2.7.8.1). Catalysed by ethanolaminephosphotransferase: SELENOI; choline/ethanolamine phosphotransferase: CEPT1.
  trans-3-Hydroxy-L-proline <=> 1-Pyrroline-2-carboxylate. trans-3-Hydroxy-L-proline <=> 1-Pyrroline-2-carboxylate + H2O (R04374, EC 4.2.1.77). Catalysed by trans-L-3-hydroxyproline dehydratase: L3HYPDH (106554612).
  1-(1-Alkenyl)-sn-glycero-3-phosphoethanolamine <=> O-1-Alk-1-enyl-2-acyl-sn-glycero-3-phosphoethanolamine. Acyl-CoA + 1-(1-Alkenyl)-sn-glycero-3-phosphoethanolamine <=> CoA + O-1-Alk-1-enyl-2-acyl-sn-glycero-3-phosphoethanolamine (R04413, EC 2.3.1.121). Catalysed by lysophospholipid acyltransferase: LPCAT4.
  O-1-Alk-1-enyl-2-acyl-sn-glycero-3-phosphoethanolamine <=> 1-Alkyl-2-acylglycerophosphoethanolamine. 1-Alkyl-2-acylglycerophosphoethanolamine + 2 Ferrocytochrome b5 + Oxygen + 2 H+ <=> O-1-Alk-1-enyl-2-acyl-sn-glycero-3-phosphoethanolamine + 2 Ferricytochrome b5 + 2 H2O (R04571, EC 1.14.19.77). Catalysed by plasmanylethanolamine desaturase: PEDS1 (106552877).
  O-1-Alk-1-enyl-2-acyl-sn-glycero-3-phosphoethanolamine <=> 1-Alkenyl-2-acylglycerol. O-1-Alk-1-enyl-2-acyl-sn-glycero-3-phosphoethanolamine + CMP <=> 1-Alkenyl-2-acylglycerol + CDP-ethanolamine (R07384, EC 2.7.8.1). Catalysed by ethanolaminephosphotransferase: SELENOI; choline/ethanolamine phosphotransferase: CEPT1.
  O-1-Alk-1-enyl-2-acyl-sn-glycero-3-phosphoethanolamine <=> 2-Acyl-1-(1-alkenyl)-sn-glycero-3-phosphate. O-1-Alk-1-enyl-2-acyl-sn-glycero-3-phosphoethanolamine + H2O <=> 2-Acyl-1-(1-alkenyl)-sn-glycero-3-phosphate + Ethanolamine (R07385, EC 3.1.4.4). Catalysed by phospholipase D1/2: 106548779, PLD1, PLD2; phospholipase D3/4: 106538811, PLD3.
  Phosphatidylinositol-3,4,5-trisphosphate <=> 1-Phosphatidyl-D-myo-inositol 4,5-bisphosphate. Phosphatidylinositol-3,4,5-trisphosphate + H2O <=> 1-Phosphatidyl-D-myo-inositol 4,5-bisphosphate + Orthophosphate (R04513, EC 3.1.3.67). Catalysed by phosphatidylinositol-3,4,5-trisphosphate 3-phosphatase and dual-specificity protein phosphatase PTEN: PTEN.
  Phosphatidylinositol-3,4,5-trisphosphate <=> 1-Phosphatidyl-D-myo-inositol 4,5-bisphosphate. ATP + 1-Phosphatidyl-D-myo-inositol 4,5-bisphosphate <=> ADP + Phosphatidylinositol-3,4,5-trisphosphate (R04545, EC 2.7.1.153). Catalysed by phosphatidylinositol-4,5-bisphosphate 3-kinase catalytic subunit alpha/beta/delta: PIK3CA (106541175), PIK3CB (106545691); phosphatidylinositol-4,5-bisphosphate 3-kinase catalytic subunit gamma: 106544873.
  D-Galactosyl-N-acetyl-D-galactosaminyl-(N-acetylneuraminyl)-D-galactosyl-D-glucosylceramide <=> N-Acetyl-D-galactosaminyl-(N-acetylneuraminyl)-D-galactosyl-D-glucosylceramide. D-Galactosyl-N-acetyl-D-galactosaminyl-(N-acetylneuraminyl)-D-galactosyl-D-glucosylceramide + H2O <=> N-Acetyl-D-galactosaminyl-(N-acetylneuraminyl)-D-galactosyl-D-glucosylceramide + D-Galactose (R04633, EC 3.2.1.23). Catalysed by beta-galactosidase: GLB1.
  N-Acetyl-D-galactosaminyl-(N-acetylneuraminyl)-D-galactosyl-D-glucosylceramide <=> GM3. N-Acetyl-D-galactosaminyl-(N-acetylneuraminyl)-D-galactosyl-D-glucosylceramide + H2O <=> GM3 + N-Acetyl-D-galactosamine (R04586, EC 3.2.1.52). Catalysed by hexosaminidase: HEXB, HEXA.
  GM3 <=> Lactosylceramide. Lactosylceramide + N-Acetylneuraminate <=> GM3 + H2O (R03491, EC 3.2.1.18). Catalysed by sialidase-1: NEU1; sialidase-2/3/4: NEU4, 106555637.
  17alpha,21-Dihydroxy-5beta-pregnane-3,11,20-trione <=> Cortisone. 17alpha,21-Dihydroxy-5beta-pregnane-3,11,20-trione + NADP+ <=> Cortisone + NADPH + H+ (R02893, EC 1.3.1.3). Catalysed by 3-oxo-5-beta-steroid 4-dehydrogenase: AKR1D1.
  Dihydrocortisol <=> Cortisol. Dihydrocortisol + NADP+ <=> Cortisol + NADPH + H+ (R02841, EC 1.3.1.3). Catalysed by 3-oxo-5-beta-steroid 4-dehydrogenase: AKR1D1.
  21-Deoxycortisol <=> 11beta-Hydroxyprogesterone. 21-Deoxycortisol + [Oxidized NADPH---hemoprotein reductase] + H2O <=> 11beta-Hydroxyprogesterone + [Reduced NADPH---hemoprotein reductase] + Oxygen (R04852, EC 1.14.14.19). Catalysed by steroid 17alpha-monooxygenase / 17alpha-hydroxyprogesterone deacetylase: CYP17A1.
  5-Hydroxyindoleacetaldehyde <=> 5-Hydroxyindoleacetate. 5-Hydroxyindoleacetaldehyde + NAD+ + H2O <=> 5-Hydroxyindoleacetate + H+ + NADH (R04903, EC 1.2.1.3). Catalysed by aldehyde dehydrogenase (NAD+): ALDH16A1, ALDH3A2, ALDH2; aldehyde dehydrogenase family 9 member A1: ALDH9A1; aldehyde dehydrogenase family 7 member A1: ALDH7A1.
  5-Hydroxykynurenamine <=> 4,6-Dihydroxyquinoline. 5-Hydroxykynurenamine + H2O + Oxygen <=> 4,6-Dihydroxyquinoline + Ammonia + Hydrogen peroxide + H2O (R04908, EC 1.4.3.4). Catalysed by monoamine oxidase: 106550339, 106550340.
  5-Hydroxykynurenamine <=> 5-Hydroxykynurenine. 5-Hydroxykynurenamine + CO2 <=> 5-Hydroxykynurenine (R04909, EC 4.1.1.28). Catalysed by aromatic-L-amino-acid/L-tryptophan decarboxylase: DDC.
  Se-Methyl-L-selenocysteine <=> Methaneselenol. Se-Methyl-L-selenocysteine + H2O <=> Pyruvate + Ammonia + Methaneselenol (R09366, EC 4.4.1.1, 4.4.1.13). Catalysed by kynurenine---oxoglutarate transaminase / cysteine-S-conjugate beta-lyase / glutamine---phenylpyruvate transaminase: KYAT3; cystathionine gamma-lyase: CTH.
  L-Selenocystathionine <=> Selenohomocysteine. L-Selenocystathionine + H2O <=> Selenohomocysteine + Ammonia + Pyruvate (R04941, EC 4.4.1.13). Catalysed by kynurenine---oxoglutarate transaminase / cysteine-S-conjugate beta-lyase / glutamine---phenylpyruvate transaminase: KYAT3.
  Selenohomocysteine <=> L-Selenomethionine. Selenohomocysteine + 5-Methyltetrahydropteroyltri-L-glutamate <=> L-Selenomethionine + Tetrahydropteroyltri-L-glutamate (R09365, EC 2.1.1.13). Catalysed by 5-methyltetrahydrofolate--homocysteine methyltransferase: MTR, 106546822.
  L-Selenomethionine <=> Methaneselenol. L-Selenomethionine + H2O <=> Methaneselenol + Ammonia + 2-Oxobutanoate (R04770, EC 4.4.1.1). Catalysed by cystathionine gamma-lyase: CTH.
  L-Selenomethionine <=> Selenomethionyl-tRNA(Met). ATP + L-Selenomethionine + tRNA(Met) <=> AMP + Diphosphate + Selenomethionyl-tRNA(Met) (R04773, EC 6.1.1.10). Catalysed by methionyl-tRNA synthetase: MARS2 (106551333), MARS1 (106552746).
  D-Urobilinogen <=> Bilirubin beta-diglucuronide. Bilirubin beta-diglucuronide + 2 H2O + 3 Reduced acceptor <=> D-Urobilinogen + 2 D-Glucuronate + 3 Acceptor (R04979, EC 3.2.1.31). Catalysed by beta-glucuronidase: GUSB.
  GA1 <=> GA2. GA1 + H2O <=> GA2 + D-Galactose (R05112, EC 3.2.1.23). Catalysed by beta-galactosidase: GLB1.
  GA2 <=> Lactosylceramide. GA2 + H2O <=> Lactosylceramide + N-Acetyl-D-galactosamine (R03492, EC 3.2.1.52). Catalysed by hexosaminidase: HEXB, HEXA.

This pathway is Metabolic pathways - Thamnophis sirtalis (common garter snake).
KEGG pathway tsr01100
